216816.0 (lanl/friendlyNets): Galactose metabolism
Organism: Bifidobacterium longum
11 reactions and 11 genes.
The model file names no subsystems; reactions are grouped by the subsystem or pathway that their identifiers have in BiGG, VMH, KEGG or MetaCyc, so a group may be only a fragment of its pathway.

1. UDPglucose 4-epimerase, EC 5.1.3.2
   UDP-glucose <=> UDP-galactose  (cytosol)
   Genes: SDO37626.1 or SDO33778.1 or SDO38201.1

2. UDP-D-galactopyranose furanomutase, EC 5.4.99.9
   UDP-galactose <=> UDP-D-galacto-1,4-furanose  (cytosol)
   Genes: SDO33876.1

3. UDPglucose:alpha-D-galactose-1-phosphate uridylyltransferase, EC 2.7.7.12
   UDP-glucose + D-Galactose 1-phosphate <=> UDP-galactose + Glucose-1-phosphate  (cytosol)
   Genes: SDO62841.1

4. N-Acetyl-D-galactosamine 6-phosphate amidohydrolase, EC 3.5.1.25
   N-Acetyl-D-galactosamine 6-phosphate + H2O <=> D-Galactosamine 6-phosphate + Acetate  (cytosol)
   Genes: SDO44896.1 or SDO69268.1

5. a-galactosidase (stachyose), EC 3.2.1.22
   Stachyose + H2O => Galactose + Melitose  (cytosol)
   Genes: SDO32884.1 or SDO31918.1

6. melibiose galactohydrolase, EC 3.2.1.22
   Melibiose + H2O <=> D-Glucose + Galactose  (cytosol)
   Genes: SDO32884.1 or SDO31918.1

7. ATP:D-galactose 1-phosphotransferase, EC 2.7.1.6
   ATP + Galactose => ADP + H+ + D-Galactose 1-phosphate  (cytosol)
   Genes: SDO62818.1

8. UTP:alpha-D-galactose-1-phosphate uridylyltransferase, EC 2.7.7.10
   D-Galactose 1-phosphate + UTP => PPi + UDP-galactose  (cytosol)
   Genes: SDO62841.1

9. Raffinose galactohydrolase, EC 3.2.1.22
   Melitose + H2O => Sucrose + Galactose  (cytosol)
   Genes: SDO32884.1 or SDO31918.1

10. sucrose glucohydrolase, EC 3.2.1.10, 3.2.1.20, 3.2.1.48
   Sucrose + H2O => D-Fructose + D-Glucose  (cytosol)
   Genes: SDO43171.1

11. rxn03838, EC 3.2.1.22
   Manninotriose + H2O => Galactose + Melibiose  (cytosol)
   Genes: SDO32884.1 or SDO31918.1